# Biosynthesis of amino acids - Halosimplex pelagicum
KEGG pathway hpel01230
Organism: Halosimplex pelagicum (Prokaryotes > Archaea > Methanobacteriota > Halosimplex)
Genes are placed on KEGG's reference pathway by orthology. The organism may not use every step.
Class: Pathway map

This map presents a modular architecture of the biosynthesis pathways of twenty amino acids, which may be viewed as consisting of the core part and its extensions. The core part is the KEGG module for conversion of three-carbon compounds from glyceraldehyde-3P to pyruvate, together with the pathways around serine and glycine. This KEGG module is the most conserved one in the KEGG MODULE database and is found in almost all the completely sequenced genomes. The extensions are the pathways containing the reaction modules RM001, RM033, RM032, and RM002 for biosynthesis of branched-chain amino acids (left) and basic amino acids (bottom), and the pathways for biosynthesis of histidine and aromatic amino acids (top right). It is interesting to note that the so-called essential amino acids that cannot be synthesized in human and other organisms generally appear in these extensions. Furthermore, the bottom extension of basic amino acids appears to be most divergent containing multiple pathways for lysine biosynthesis and multiple gene sets for arginine biosynthesis.

Valine/isoleucine biosynthesis, pyruvate => valine / 2-oxobutanoate => isoleucine (module M00019, complete in this genome)
1) Pyruvate => (S)-2-Acetolactate. (S)-2-Acetolactate + CO2 <=> 2 Pyruvate (R00226, EC 2.2.1.6). Catalysed by acetolactate synthase I/II/III large subunit: HZS54_04170, ilvB (HZS54_17560); acetolactate synthase I/III small subunit: ilvN (HZS54_17565).
2) (S)-2-Acetolactate <=> 3-Hydroxy-3-methyl-2-oxobutanoic acid (R05071, EC 1.1.1.86). Catalysed by ketol-acid reductoisomerase: ilvC (HZS54_17570).
3) 3-Hydroxy-3-methyl-2-oxobutanoic acid => (R)-2,3-Dihydroxy-3-methylbutanoate. (R)-2,3-Dihydroxy-3-methylbutanoate + NADP+ <=> 3-Hydroxy-3-methyl-2-oxobutanoic acid + NADPH + H+ (R04440, EC 1.1.1.86). Catalysed by ketol-acid reductoisomerase: ilvC.
Alternative to steps 2-3: (S)-2-Acetolactate => (R)-2,3-Dihydroxy-3-methylbutanoate. (R)-2,3-Dihydroxy-3-methylbutanoate + NADP+ <=> (S)-2-Acetolactate + NADPH + H+ (R04439, EC 1.1.1.86). Catalysed by ketol-acid reductoisomerase: ilvC.
4) (R)-2,3-Dihydroxy-3-methylbutanoate => 3-Methyl-2-oxobutanoic acid. (R)-2,3-Dihydroxy-3-methylbutanoate <=> 3-Methyl-2-oxobutanoic acid + H2O (R04441, EC 4.2.1.9). Catalysed by dihydroxy-acid dehydratase: ilvD (HZS54_03195).
5) 3-Methyl-2-oxobutanoic acid <=> L-Valine. L-Valine + 2-Oxoglutarate <=> 3-Methyl-2-oxobutanoic acid + L-Glutamate (R01214, EC 2.6.1.42). Catalysed by branched-chain amino acid aminotransferase: HZS54_00940, HZS54_01895.
6) New starting compound: 2-Oxobutanoate => (S)-2-Aceto-2-hydroxybutanoate. Pyruvate + 2-Oxobutanoate <=> (S)-2-Aceto-2-hydroxybutanoate + CO2 (R08648, EC 2.2.1.6). Catalysed by acetolactate synthase I/II/III large subunit: HZS54_04170, ilvB; acetolactate synthase I/III small subunit: ilvN.
7) (S)-2-Aceto-2-hydroxybutanoate <=> (R)-3-Hydroxy-3-methyl-2-oxopentanoate (R05069, EC 1.1.1.86). Catalysed by ketol-acid reductoisomerase: ilvC.
8) (R)-3-Hydroxy-3-methyl-2-oxopentanoate => (R)-2,3-Dihydroxy-3-methylpentanoate. (R)-2,3-Dihydroxy-3-methylpentanoate + NADP+ <=> (R)-3-Hydroxy-3-methyl-2-oxopentanoate + NADPH + H+ (R05068, EC 1.1.1.86). Catalysed by ketol-acid reductoisomerase: ilvC.
9) (R)-2,3-Dihydroxy-3-methylpentanoate => (S)-3-Methyl-2-oxopentanoic acid. (R)-2,3-Dihydroxy-3-methylpentanoate <=> (S)-3-Methyl-2-oxopentanoic acid + H2O (R05070, EC 4.2.1.9). Catalysed by dihydroxy-acid dehydratase: ilvD.
10) (S)-3-Methyl-2-oxopentanoic acid <=> L-Isoleucine. L-Isoleucine + 2-Oxoglutarate <=> (S)-3-Methyl-2-oxopentanoic acid + L-Glutamate (R02199, EC 2.6.1.42). Catalysed by branched-chain amino acid aminotransferase: HZS54_00940, HZS54_01895.

Histidine biosynthesis, PRPP => histidine (module M00026, complete in this genome)
1) 5-Phospho-alpha-D-ribose 1-diphosphate => 1-(5-Phospho-D-ribosyl)-ATP. 1-(5-Phospho-D-ribosyl)-ATP + Diphosphate <=> ATP + 5-Phospho-alpha-D-ribose 1-diphosphate (R01071, EC 2.4.2.17). Catalysed by ATP phosphoribosyltransferase: HZS54_02860.
2) 1-(5-Phospho-D-ribosyl)-ATP => Phosphoribosyl-AMP. 1-(5-Phospho-D-ribosyl)-ATP + H2O <=> Phosphoribosyl-AMP + Diphosphate (R04035, EC 3.6.1.31). Catalysed by phosphoribosyl-ATP pyrophosphohydrolase: hisE (HZS54_00565).
3) Phosphoribosyl-AMP => 5-(5-Phospho-D-ribosylaminoformimino)-1-(5-phosphoribosyl)-imidazole-4-carboxamide. Phosphoribosyl-AMP + H2O <=> 5-(5-Phospho-D-ribosylaminoformimino)-1-(5-phosphoribosyl)-imidazole-4-carboxamide (R04037, EC 3.5.4.19). Catalysed by phosphoribosyl-AMP cyclohydrolase: hisI (HZS54_03960).
4) 5-(5-Phospho-D-ribosylaminoformimino)-1-(5-phosphoribosyl)-imidazole-4-carboxamide <=> N-(5'-Phospho-D-1'-ribulosylformimino)-5-amino-1-(5''-phospho-D-ribosyl)-4-imidazolecarboxamide (R04640, EC 5.3.1.16). Catalysed by phosphoribosylformimino-5-aminoimidazole carboxamide ribotide isomerase: HZS54_03455.
5) N-(5'-Phospho-D-1'-ribulosylformimino)-5-amino-1-(5''-phospho-D-ribosyl)-4-imidazolecarboxamide => D-erythro-1-(Imidazol-4-yl)glycerol 3-phosphate. N-(5'-Phospho-D-1'-ribulosylformimino)-5-amino-1-(5''-phospho-D-ribosyl)-4-imidazolecarboxamide + L-Glutamine <=> D-erythro-1-(Imidazol-4-yl)glycerol 3-phosphate + 1-(5'-Phosphoribosyl)-5-amino-4-imidazolecarboxamide + L-Glutamate (R04558, EC 4.3.2.10). Catalysed by imidazole glycerol-phosphate synthase subunit HisF: hisF (HZS54_16345); imidazole glycerol-phosphate synthase subunit HisH: hisH (HZS54_02420).
6) D-erythro-1-(Imidazol-4-yl)glycerol 3-phosphate => 3-(Imidazol-4-yl)-2-oxopropyl phosphate. D-erythro-1-(Imidazol-4-yl)glycerol 3-phosphate <=> 3-(Imidazol-4-yl)-2-oxopropyl phosphate + H2O (R03457, EC 4.2.1.19). Catalysed by imidazoleglycerol-phosphate dehydratase: hisB (HZS54_03480).
7) 3-(Imidazol-4-yl)-2-oxopropyl phosphate => L-Histidinol phosphate. L-Histidinol phosphate + 2-Oxoglutarate <=> 3-(Imidazol-4-yl)-2-oxopropyl phosphate + L-Glutamate (R03243, EC 2.6.1.9). Catalysed by histidinol-phosphate aminotransferase: HZS54_18340.
8) L-Histidinol phosphate => L-Histidinol. L-Histidinol phosphate + H2O <=> L-Histidinol + Orthophosphate (R03013, EC 3.1.3.15). Catalysed by histidinol-phosphatase (PHP family): HZS54_04415.
9) L-Histidinol => L-Histidinal. L-Histidinol + NAD+ <=> L-Histidinal + NADH + H+ (R03012, EC 1.1.1.23). Catalysed by histidinol dehydrogenase: hisD (HZS54_18380).
10) L-Histidinal => L-Histidine. L-Histidinal + H2O + NAD+ <=> L-Histidine + NADH + H+ (R01163, EC 1.1.1.23). Catalysed by histidinol dehydrogenase: hisD.

Glycolysis, core module involving three-carbon compounds (module M00002, complete in this genome)
1) Glycerone phosphate <=> D-Glyceraldehyde 3-phosphate. D-Glyceraldehyde 3-phosphate <=> Glycerone phosphate (R01015, EC 5.3.1.1). Catalysed by triosephosphate isomerase (TIM): tpiA (HZS54_18250).
2) D-Glyceraldehyde 3-phosphate <=> 3-Phospho-D-glyceroyl phosphate. D-Glyceraldehyde 3-phosphate + Orthophosphate + NAD+ <=> 3-Phospho-D-glyceroyl phosphate + NADH + H+ (R01061, EC 1.2.1.12, 1.2.1.59). Catalysed by glyceraldehyde 3-phosphate dehydrogenase (phosphorylating): gap (HZS54_25110); glyceraldehyde-3-phosphate dehydrogenase (NAD(P)+) (phosphorylating): HZS54_25145. Alternatively: D-Glyceraldehyde 3-phosphate + Orthophosphate + NADP+ <=> 3-Phospho-D-glyceroyl phosphate + NADPH + H+ (R01063, EC 1.2.1.59). Catalysed by glyceraldehyde-3-phosphate dehydrogenase (NAD(P)+) (phosphorylating): HZS54_25145.
3) 3-Phospho-D-glyceroyl phosphate <=> 3-Phospho-D-glycerate. ATP + 3-Phospho-D-glycerate <=> ADP + 3-Phospho-D-glyceroyl phosphate (R01512, EC 2.7.2.3). Catalysed by phosphoglycerate kinase: HZS54_25125.
4) 3-Phospho-D-glycerate <=> 2-Phospho-D-glycerate. 2-Phospho-D-glycerate <=> 3-Phospho-D-glycerate (R01518, EC 5.4.2.11, 5.4.2.12). Catalysed by 2,3-bisphosphoglycerate-independent phosphoglycerate mutase: HZS54_03620; 2,3-bisphosphoglycerate-dependent phosphoglycerate mutase: HZS54_02680, HZS54_19450.
5) 2-Phospho-D-glycerate <=> Phosphoenolpyruvate. 2-Phospho-D-glycerate <=> Phosphoenolpyruvate + H2O (R00658, EC 4.2.1.11). Catalysed by enolase 1/2/3: eno (HZS54_23220).
6) Phosphoenolpyruvate => Pyruvate. ATP + Pyruvate <=> ADP + Phosphoenolpyruvate (R00200, EC 2.7.1.40). Catalysed by pyruvate kinase: pyk (HZS54_19255).

Tryptophan biosynthesis, chorismate => tryptophan (module M00023, complete in this genome)
1) Chorismate => Anthranilate. Chorismate + Ammonia <=> Anthranilate + Pyruvate + H2O (R00985, EC 4.1.3.27). Catalysed by anthranilate synthase component I: HZS54_00950, trpE (HZS54_14820); anthranilate synthase component II: HZS54_00945, HZS54_14825. Alternatively: Chorismate + L-Glutamine <=> Anthranilate + Pyruvate + L-Glutamate (R00986, EC 4.1.3.27). Catalysed by anthranilate synthase component I: HZS54_00950, trpE; anthranilate synthase component II: HZS54_00945, HZS54_14825.
2) Anthranilate => N-(5-Phospho-D-ribosyl)anthranilate. N-(5-Phospho-D-ribosyl)anthranilate + Diphosphate <=> Anthranilate + 5-Phospho-alpha-D-ribose 1-diphosphate (R01073, EC 2.4.2.18). Catalysed by anthranilate phosphoribosyltransferase: trpD (HZS54_14810), HZS54_22620.
3) N-(5-Phospho-D-ribosyl)anthranilate <=> 1-(2-Carboxyphenylamino)-1-deoxy-D-ribulose 5-phosphate (R03509, EC 5.3.1.24). Catalysed by phosphoribosylanthranilate isomerase: HZS54_14815.
4) 1-(2-Carboxyphenylamino)-1-deoxy-D-ribulose 5-phosphate => Indoleglycerol phosphate. 1-(2-Carboxyphenylamino)-1-deoxy-D-ribulose 5-phosphate <=> Indoleglycerol phosphate + CO2 + H2O (R03508, EC 4.1.1.48). Catalysed by indole-3-glycerol phosphate synthase: HZS54_13370.
5) Indoleglycerol phosphate => L-Tryptophan. L-Serine + Indoleglycerol phosphate <=> L-Tryptophan + D-Glyceraldehyde 3-phosphate + H2O (R02722, EC 4.2.1.20). Catalysed by tryptophan synthase alpha chain: HZS54_13380; tryptophan synthase beta chain: trpB (HZS54_13375), trpB (HZS54_22960).

Threonine biosynthesis, aspartate => homoserine => threonine (module M00018, complete in this genome)
1) L-Aspartate => 4-Phospho-L-aspartate. ATP + L-Aspartate <=> ADP + 4-Phospho-L-aspartate (R00480, EC 2.7.2.4). Catalysed by aspartate kinase: HZS54_02390.
2) 4-Phospho-L-aspartate => L-Aspartate 4-semialdehyde. L-Aspartate 4-semialdehyde + Orthophosphate + NADP+ <=> 4-Phospho-L-aspartate + NADPH + H+ (R02291, EC 1.2.1.11). Catalysed by aspartate-semialdehyde dehydrogenase: asd (HZS54_22830).
3) L-Aspartate 4-semialdehyde => L-Homoserine. L-Homoserine + NAD+ <=> L-Aspartate 4-semialdehyde + NADH + H+ (R01773, EC 1.1.1.3). Catalysed by homoserine dehydrogenase: HZS54_14890. Alternatively: L-Homoserine + NADP+ <=> L-Aspartate 4-semialdehyde + NADPH + H+ (R01775, EC 1.1.1.3). Catalysed by homoserine dehydrogenase: HZS54_14890.
4) L-Homoserine => O-Phospho-L-homoserine. ATP + L-Homoserine <=> ADP + O-Phospho-L-homoserine (R01771, EC 2.7.1.39). Catalysed by homoserine kinase: HZS54_17215.
5) O-Phospho-L-homoserine => L-Threonine. O-Phospho-L-homoserine + H2O <=> L-Threonine + Orthophosphate (R01466, EC 4.2.3.1). Catalysed by threonine synthase: HZS54_03280, HZS54_04020, thrC (HZS54_18545), HZS54_23320.

Ornithine biosynthesis, mediated by LysW, glutamate => ornithine (module M00763, complete in this genome)
1) L-Glutamate => LysW-L-glutamate. L-Glutamate + alpha-Aminoadipate carrier protein LysW + ATP <=> LysW-L-glutamate + ADP + Orthophosphate (R10929, EC 6.3.2.60). Catalysed by glutamate---[amino group carrier protein] ligase: lysX (HZS54_04325).
2) LysW-L-glutamate => LysW-L-glutamyl 5-phosphate. LysW-L-glutamate + ATP <=> LysW-L-glutamyl 5-phosphate + ADP (R10930, EC 2.7.2.19). Catalysed by [amino group carrier protein]-L-2-aminoadipate/L-glutamate 6-kinase: HZS54_04335.
3) LysW-L-glutamyl 5-phosphate => LysW-L-glutamate 5-semialdehyde. LysW-L-glutamyl 5-phosphate + NADPH + H+ <=> LysW-L-glutamate 5-semialdehyde + NADP+ + Orthophosphate (R10931, EC 1.2.1.106). Catalysed by [amino group carrier protein]-6-phospho-L-2-aminoadipate/5-phospho-L-glutamate reductase: HZS54_04330.
4) LysW-L-glutamate 5-semialdehyde => LysW-L-ornithine. LysW-L-glutamate 5-semialdehyde + L-Glutamate <=> LysW-L-ornithine + 2-Oxoglutarate (R10932, EC 2.6.1.-). Catalysed by [amino-group carrier protein]-gamma-(L-lysyl/L-ornithyl)-L-glutamate aminotransferase: HZS54_04340, HZS54_10875.
5) LysW-L-ornithine => L-Ornithine. LysW-L-ornithine + H2O <=> L-Ornithine + alpha-Aminoadipate carrier protein LysW (R10933, EC 3.5.1.132). Catalysed by [amino group carrier protein]-lysine/ornithine hydrolase: HZS54_04345.

Isoleucine biosynthesis, pyruvate => 2-oxobutanoate (module M00535, complete in this genome)
1) Pyruvate => (R)-2-Methylmalate. Acetyl-CoA + Pyruvate + H2O <=> (R)-2-Methylmalate + CoA (R07399, EC 2.3.3.21). Catalysed by (R)-citramalate synthase: HZS54_09180.
2) (R)-2-Methylmalate => 2-Methylmaleate. (R)-2-Methylmalate <=> 2-Methylmaleate + H2O (R03896, EC 4.2.1.35). Catalysed by 3-isopropylmalate/(R)-2-methylmalate dehydratase large subunit: leuC (HZS54_17580); 3-isopropylmalate/(R)-2-methylmalate dehydratase small subunit: leuD (HZS54_17585).
3) 2-Methylmaleate => D-erythro-3-Methylmalate. 2-Methylmaleate + H2O <=> D-erythro-3-Methylmalate (R03898, EC 4.2.1.35). Catalysed by 3-isopropylmalate/(R)-2-methylmalate dehydratase large subunit: leuC; 3-isopropylmalate/(R)-2-methylmalate dehydratase small subunit: leuD.
4) D-erythro-3-Methylmalate => 2-Oxobutanoate. 2-Oxobutanoate + CO2 + NADH + H+ <=> D-erythro-3-Methylmalate + NAD+ (R00994, EC 1.1.1.85). Catalysed by 3-isopropylmalate dehydrogenase: HZS54_17600.

Citrate cycle, first carbon oxidation, oxaloacetate => 2-oxoglutarate (module M00010, complete in this genome)
1) Oxaloacetate + Acetyl-CoA => Citrate. Citrate + CoA <=> Acetyl-CoA + H2O + Oxaloacetate (R00351, EC 2.3.3.1, 2.3.3.5). Catalysed by citrate synthase: HZS54_15080; 2-methylcitrate synthase: HZS54_04010.
2) Citrate => Isocitrate. Citrate <=> cis-Aconitate + H2O (R01325, EC 4.2.1.3). Catalysed by aconitate hydratase A / 2-methylisocitrate dehydratase: HZS54_00490. Then: Isocitrate <=> cis-Aconitate + H2O (R01900, EC 4.2.1.3). Catalysed by aconitate hydratase A / 2-methylisocitrate dehydratase: HZS54_00490. Alternatively: Citrate <=> Isocitrate (R01324, EC 4.2.1.3). Catalysed by aconitate hydratase A / 2-methylisocitrate dehydratase: HZS54_00490.
3) Isocitrate => 2-Oxoglutarate. Isocitrate + NADP+ <=> Oxalosuccinate + NADPH + H+ (R01899, EC 1.1.1.42). Catalysed by isocitrate dehydrogenase: icd (HZS54_01375). Then: Oxalosuccinate <=> 2-Oxoglutarate + CO2 (R00268, EC 1.1.1.42). Catalysed by isocitrate dehydrogenase: icd. Alternatively: Isocitrate + NADP+ <=> 2-Oxoglutarate + CO2 + NADPH + H+ (R00267, EC 1.1.1.42). Catalysed by isocitrate dehydrogenase: icd.

Arginine biosynthesis, ornithine => arginine (module M00844, complete in this genome)
1) Carbamoyl phosphate + L-Ornithine => L-Citrulline. Carbamoyl phosphate + L-Ornithine <=> Orthophosphate + L-Citrulline (R01398, EC 2.1.3.3). Catalysed by ornithine carbamoyltransferase: argF (HZS54_04350).
2) L-Citrulline + L-Aspartate => N-(L-Arginino)succinate. ATP + L-Citrulline + L-Aspartate <=> AMP + Diphosphate + N-(L-Arginino)succinate (R01954, EC 6.3.4.5). Catalysed by argininosuccinate synthase: HZS54_04310.
3) N-(L-Arginino)succinate => L-Arginine + Fumarate. N-(L-Arginino)succinate <=> Fumarate + L-Arginine (R01086, EC 4.3.2.1). Catalysed by argininosuccinate lyase: argH (HZS54_04315).

Cysteine biosynthesis, serine => cysteine (module M00021, complete in this genome)
1) L-Serine => O-Acetyl-L-serine. L-Serine + Acetyl-CoA <=> O-Acetyl-L-serine + CoA (R00586, EC 2.3.1.30). Catalysed by serine O-acetyltransferase: cysE (HZS54_21300).
2) O-Acetyl-L-serine + Hydrogen sulfide => L-Cysteine. O-Acetyl-L-serine + Hydrogen sulfide <=> L-Cysteine + Acetate (R00897, EC 2.5.1.47). Catalysed by cysteine synthase: HZS54_19570.

Lysine biosynthesis, succinyl-DAP pathway, aspartate => lysine (module M00016, partly present)
1) L-Aspartate => 4-Phospho-L-aspartate. Reaction R00480 (HZS54_02390), as in step 1 of module M00018.
2) 4-Phospho-L-aspartate => L-Aspartate 4-semialdehyde. Reaction R02291 (asd), as in step 2 of module M00018.
3) L-Aspartate 4-semialdehyde => (2S,4S)-4-Hydroxy-2,3,4,5-tetrahydrodipicolinate. L-Aspartate 4-semialdehyde + Pyruvate <=> (2S,4S)-4-Hydroxy-2,3,4,5-tetrahydrodipicolinate + H2O (R10147, EC 4.3.3.7). Catalysed by 4-hydroxy-tetrahydrodipicolinate synthase: HZS54_09425, HZS54_10435.
4) (2S,4S)-4-Hydroxy-2,3,4,5-tetrahydrodipicolinate => 2,3,4,5-Tetrahydrodipicolinate. 2,3,4,5-Tetrahydrodipicolinate + NAD+ + H2O <=> (2S,4S)-4-Hydroxy-2,3,4,5-tetrahydrodipicolinate + NADH + H+ (R04198, EC 1.17.1.8). Catalysed by 4-hydroxy-tetrahydrodipicolinate reductase: dapB (HZS54_09430). Alternatively: 2,3,4,5-Tetrahydrodipicolinate + NADP+ + H2O <=> (2S,4S)-4-Hydroxy-2,3,4,5-tetrahydrodipicolinate + NADPH + H+ (R04199, EC 1.17.1.8). Catalysed by 4-hydroxy-tetrahydrodipicolinate reductase: dapB.
5) 2,3,4,5-Tetrahydrodipicolinate => N-Succinyl-2-L-amino-6-oxoheptanedioate. Succinyl-CoA + 2,3,4,5-Tetrahydrodipicolinate + H2O <=> CoA + N-Succinyl-2-L-amino-6-oxoheptanedioate (R04365, EC 2.3.1.117). Catalysed by 2,3,4,5-tetrahydropyridine-2,6-dicarboxylate N-succinyltransferase: HZS54_09435.
6) N-Succinyl-2-L-amino-6-oxoheptanedioate => N-Succinyl-LL-2,6-diaminoheptanedioate. Reaction R04475. No gene is listed for this step.
7) N-Succinyl-LL-2,6-diaminoheptanedioate => LL-2,6-Diaminoheptanedioate. N-Succinyl-LL-2,6-diaminoheptanedioate + H2O <=> Succinate + LL-2,6-Diaminoheptanedioate (R02734, EC 3.5.1.18). Catalysed by succinyl-diaminopimelate desuccinylase: HZS54_09355.
8) LL-2,6-Diaminoheptanedioate => meso-2,6-Diaminoheptanedioate. Reaction R02735. No gene is listed for this step.
9) meso-2,6-Diaminoheptanedioate => L-Lysine. meso-2,6-Diaminoheptanedioate <=> L-Lysine + CO2 (R00451, EC 4.1.1.20). Catalysed by diaminopimelate decarboxylase: lysA (HZS54_09360).

Methionine biosynthesis, aspartate => homoserine => methionine (module M00017, partly present)
1) L-Aspartate => 4-Phospho-L-aspartate. Reaction R00480 (HZS54_02390), as in step 1 of module M00018.
2) 4-Phospho-L-aspartate => L-Aspartate 4-semialdehyde. Reaction R02291 (asd), as in step 2 of module M00018.
3) L-Aspartate 4-semialdehyde => L-Homoserine. Reaction R01773 (HZS54_14890), as in step 3 of module M00018. Alternatively: Reaction R01775 (HZS54_14890), as in step 3 of module M00018.
4) L-Homoserine => O-Succinyl-L-homoserine. Succinyl-CoA + L-Homoserine <=> CoA + O-Succinyl-L-homoserine (R01777, EC 2.3.1.46). Catalysed by homoserine O-acetyltransferase/O-succinyltransferase: metX (HZS54_24325).
5) O-Succinyl-L-homoserine => L-Cystathionine. Reaction R03260. No gene is listed for this step.
6) From the product of step 3: L-Homoserine => O-Phospho-L-homoserine. Reaction R01771 (HZS54_17215), as in step 4 of module M00018.
7) O-Phospho-L-homoserine => L-Cystathionine. Reaction R13363. No gene is listed for this step.
8) L-Cystathionine => L-Homocysteine. Reaction R01286. No gene is listed for this step.
9) L-Homocysteine => L-Methionine. 5-Methyltetrahydropteroyltri-L-glutamate + L-Homocysteine <=> Tetrahydropteroyltri-L-glutamate + L-Methionine (R04405, EC 2.1.1.14). Catalysed by 5-methyltetrahydropteroyltriglutamate--homocysteine methyltransferase: HZS54_22370, HZS54_22375.

Shikimate pathway, phosphoenolpyruvate + erythrose-4P => chorismate (module M00022, partly present)
1) Phosphoenolpyruvate + D-Erythrose 4-phosphate => 2-Dehydro-3-deoxy-D-arabino-heptonate 7-phosphate. Reaction R01826. No gene is listed for this step.
2) 2-Dehydro-3-deoxy-D-arabino-heptonate 7-phosphate => 3-Dehydroquinate. Reaction R03083. No gene is listed for this step.
3) 3-Dehydroquinate => 3-Dehydroshikimate. 3-Dehydroquinate <=> 3-Dehydroshikimate + H2O (R03084, EC 4.2.1.10). Catalysed by 3-dehydroquinate dehydratase I: HZS54_13435.
4) 3-Dehydroshikimate => Shikimate. Shikimate + NADP+ <=> 3-Dehydroshikimate + NADPH + H+ (R02413, EC 1.1.1.25). Catalysed by shikimate dehydrogenase: HZS54_00960.
5) Shikimate => Shikimate 3-phosphate. ATP + Shikimate <=> ADP + Shikimate 3-phosphate (R02412, EC 2.7.1.71). Catalysed by shikimate kinase: HZS54_18950.
6) Shikimate 3-phosphate => 5-O-(1-Carboxyvinyl)-3-phosphoshikimate. Phosphoenolpyruvate + Shikimate 3-phosphate <=> Orthophosphate + 5-O-(1-Carboxyvinyl)-3-phosphoshikimate (R03460, EC 2.5.1.19). Catalysed by 3-phosphoshikimate 1-carboxyvinyltransferase: aroA (HZS54_17465).
7) 5-O-(1-Carboxyvinyl)-3-phosphoshikimate => Chorismate. 5-O-(1-Carboxyvinyl)-3-phosphoshikimate <=> Chorismate + Orthophosphate (R01714, EC 4.2.3.5). Catalysed by chorismate synthase: aroC (HZS54_17450).

Lysine biosynthesis, mediated by LysW, 2-aminoadipate => lysine (module M00031, partly present)
1) L-2-Aminoadipate => LysW-gamma-L-alpha-aminoadipate. Reaction R09775. No gene is listed for this step.
2) LysW-gamma-L-alpha-aminoadipate => LysW-gamma-L-alpha-aminoadipyl 6-phosphate. LysW-gamma-L-alpha-aminoadipate + ATP <=> LysW-gamma-L-alpha-aminoadipyl 6-phosphate + ADP (R09776, EC 2.7.2.17). Catalysed by [amino group carrier protein]-L-2-aminoadipate/L-glutamate 6-kinase: HZS54_04335.
3) LysW-gamma-L-alpha-aminoadipyl 6-phosphate => LysW-gamma-L-alpha-aminoadipate 6-semialdehyde. LysW-gamma-L-alpha-aminoadipyl 6-phosphate + NADPH + H+ <=> LysW-gamma-L-alpha-aminoadipate 6-semialdehyde + NADP+ + Orthophosphate (R09777, EC 1.2.1.103). Catalysed by [amino group carrier protein]-6-phospho-L-2-aminoadipate/5-phospho-L-glutamate reductase: HZS54_04330.
4) LysW-gamma-L-alpha-aminoadipate 6-semialdehyde => LysW-gamma-L-lysine. LysW-gamma-L-alpha-aminoadipate 6-semialdehyde + L-Glutamate <=> LysW-gamma-L-lysine + 2-Oxoglutarate (R09778, EC 2.6.1.118). Catalysed by [amino-group carrier protein]-gamma-(L-lysyl/L-ornithyl)-L-glutamate aminotransferase: HZS54_04340, HZS54_10875.
5) LysW-gamma-L-lysine => L-Lysine. LysW-gamma-L-lysine + H2O <=> L-Lysine + alpha-Aminoadipate carrier protein LysW (R09779, EC 3.5.1.130). Catalysed by [amino group carrier protein]-lysine/ornithine hydrolase: HZS54_04345.

Phenylalanine biosynthesis, chorismate => phenylpyruvate => phenylalanine (module M00024, partly present)
1) Chorismate <=> Prephenate (R01715, EC 5.4.99.5). Catalysed by chorismate mutase: HZS54_18955.
2) Prephenate => Phenylpyruvate. Prephenate <=> Phenylpyruvate + H2O + CO2 (R01373, EC 4.2.1.51). Catalysed by prephenate dehydratase: pheA (HZS54_04955).
3) Phenylpyruvate => L-Phenylalanine. L-Phenylalanine + 2-Oxoglutarate <=> Phenylpyruvate + L-Glutamate (R00694, EC 2.6.1.1, 2.6.1.9). Catalysed by aspartate aminotransferase: HZS54_01070, HZS54_14580, HZS54_24285; histidinol-phosphate aminotransferase: HZS54_18340.

Serine biosynthesis, glycerate-3P => serine (module M00020, partly present)
1) 3-Phospho-D-glycerate <=> 3-Phosphonooxypyruvate. 3-Phospho-D-glycerate + NAD+ <=> 3-Phosphonooxypyruvate + NADH + H+ (R01513, EC 1.1.1.95). Catalysed by D-3-phosphoglycerate dehydrogenase / 2-oxoglutarate reductase: HZS54_03890, HZS54_24965.
2) 3-Phosphonooxypyruvate <=> O-Phospho-L-serine. Reaction R04173. No gene is listed for this step.
3) O-Phospho-L-serine => L-Serine. O-Phospho-L-serine + H2O <=> L-Serine + Orthophosphate (R00582, EC 3.1.3.3). Catalysed by phosphoserine phosphatase: serB (HZS54_03790).

Further reactions
N-Acetyl-L-citrulline => L-Citrulline. N-Acetyl-L-citrulline + H2O <=> Acetate + L-Citrulline (R09107, EC 3.5.1.16). Catalysed by acetylornithine deacetylase: HZS54_07105.
L-Threonine => 2-Oxobutanoate. L-Threonine <=> 2-Oxobutanoate + Ammonia (R00996, EC 4.3.1.19). Catalysed by threonine dehydratase: HZS54_03980, HZS54_06930.
L-Methionine => S-Adenosyl-L-methionine. Orthophosphate + Diphosphate + S-Adenosyl-L-methionine <=> ATP + L-Methionine + H2O (R00177, EC 2.5.1.6). Catalysed by S-adenosylmethionine synthetase: HZS54_21505.
N-Acetylornithine => L-Ornithine. N-Acetylornithine + H2O <=> Acetate + L-Ornithine (R00669, EC 3.5.1.16). Catalysed by acetylornithine deacetylase: HZS54_07105.
L-Arginine => L-Ornithine + Urea. L-Arginine + H2O <=> L-Ornithine + Urea (R00551, EC 3.5.3.1). Catalysed by arginase: rocF (HZS54_20690).
D-Ribulose 5-phosphate <=> D-Ribose 5-phosphate. D-Ribose 5-phosphate <=> D-Ribulose 5-phosphate (R01056, EC 5.3.1.6). Catalysed by ribose 5-phosphate isomerase A: rpiA (HZS54_00170).
D-Fructose 1,6-bisphosphate <=> D-Glyceraldehyde 3-phosphate. D-Fructose 1,6-bisphosphate <=> Glycerone phosphate + D-Glyceraldehyde 3-phosphate (R01068, EC 4.1.2.13). Catalysed by fructose-bisphosphate aldolase, class I: HZS54_13745; fructose-bisphosphate aldolase / 2-amino-3,7-dideoxy-D-threo-hept-6-ulosonate synthase: HZS54_13385.
3-(4-Hydroxyphenyl)pyruvate => L-Tyrosine. L-Tyrosine + 2-Oxoglutarate <=> 3-(4-Hydroxyphenyl)pyruvate + L-Glutamate (R00734, EC 2.6.1.1, 2.6.1.9). Catalysed by aspartate aminotransferase: HZS54_01070, HZS54_14580, HZS54_24285; histidinol-phosphate aminotransferase: HZS54_18340.
L-Arogenate => L-Phenylalanine. L-Arogenate <=> L-Phenylalanine + H2O + CO2 (R00691, EC 4.2.1.51). Catalysed by prephenate dehydratase: pheA.
D-Ribose 5-phosphate => 5-Phospho-alpha-D-ribose 1-diphosphate. ATP + D-Ribose 5-phosphate <=> AMP + 5-Phospho-alpha-D-ribose 1-diphosphate (R01049, EC 2.7.6.1). Catalysed by ribose-phosphate pyrophosphokinase: prs (HZS54_03180).
3-Methyl-2-oxobutanoic acid => alpha-Isopropylmalate. alpha-Isopropylmalate + CoA <=> Acetyl-CoA + 3-Methyl-2-oxobutanoic acid + H2O (R01213, EC 2.3.3.13). Catalysed by 2-isopropylmalate synthase: HZS54_17555.
alpha-Isopropylmalate => (2R,3S)-3-Isopropylmalate. (2R,3S)-3-Isopropylmalate <=> alpha-Isopropylmalate (R10170, EC 4.2.1.33). Catalysed by 3-isopropylmalate/(R)-2-methylmalate dehydratase large subunit: leuC; 3-isopropylmalate/(R)-2-methylmalate dehydratase small subunit: leuD.
(2R,3S)-3-Isopropylmalate => 4-Methyl-2-oxopentanoate. (2R,3S)-3-Isopropylmalate + NAD+ <=> 4-Methyl-2-oxopentanoate + CO2 + NADH + H+ (R10052, EC 1.1.1.85). Catalysed by 3-isopropylmalate dehydrogenase: HZS54_17600.
L-Aspartate <=> Oxaloacetate. L-Aspartate + 2-Oxoglutarate <=> Oxaloacetate + L-Glutamate (R00355, EC 2.6.1.1). Catalysed by aspartate aminotransferase: HZS54_01070, HZS54_14580, HZS54_24285.
L-Aspartate => L-Asparagine. ATP + L-Aspartate + L-Glutamine + H2O <=> AMP + Diphosphate + L-Asparagine + L-Glutamate (R00578, EC 6.3.5.4). Catalysed by asparagine synthase (glutamine-hydrolysing): HZS54_05510, HZS54_15480.
L-Glutamate => L-Glutamine. ATP + L-Glutamate + Ammonia <=> ADP + Orthophosphate + L-Glutamine (R00253, EC 6.3.1.2). Catalysed by glutamine synthetase: glnA (HZS54_03120).
L-Threonine <=> Glycine. L-Threonine <=> Glycine + Acetaldehyde (R00751, EC 4.1.2.48). Catalysed by threonine aldolase: HZS54_03830.
Glycine <=> L-Serine. 5,10-Methylenetetrahydrofolate + Glycine + H2O <=> Tetrahydrofolate + L-Serine (R00945, EC 2.1.2.1). Catalysed by glycine hydroxymethyltransferase: HZS54_21860.
L-Serine => Pyruvate. L-Serine <=> Pyruvate + Ammonia (R00220, EC 4.3.1.19). Catalysed by threonine dehydratase: HZS54_03980, HZS54_06930.
O-Phospho-L-serine => L-Cysteine. O-Phospho-L-serine + Hydrogen sulfide <=> L-Cysteine + Orthophosphate (R07274, EC 2.5.1.47). Catalysed by cysteine synthase: HZS54_19570.
L-Histidinol => L-Histidine. L-Histidinol + 2 NAD+ + H2O <=> L-Histidine + 2 NADH + 2 H+ (R01158, EC 1.1.1.23). Catalysed by histidinol dehydrogenase: hisD.
L-Leucine <=> 4-Methyl-2-oxopentanoate. L-Leucine + 2-Oxoglutarate <=> 4-Methyl-2-oxopentanoate + L-Glutamate (R01090, EC 2.6.1.42). Catalysed by branched-chain amino acid aminotransferase: HZS54_00940, HZS54_01895.

Modules complete in this genome
Valine/isoleucine biosynthesis, pyruvate => valine / 2-oxobutanoate => isoleucine (M00019)
Cysteine biosynthesis, serine => cysteine (M00021)
Tryptophan biosynthesis, chorismate => tryptophan (M00023)
Histidine biosynthesis, PRPP => histidine (M00026)
Citrate cycle, first carbon oxidation, oxaloacetate => 2-oxoglutarate (M00010)
Glycolysis, core module involving three-carbon compounds (M00002)
PRPP biosynthesis, ribose-5P => PRPP (M00005)
Threonine biosynthesis, aspartate => homoserine => threonine (M00018)
Ornithine biosynthesis, mediated by LysW, glutamate => ornithine (M00763)
Isoleucine biosynthesis, pyruvate => 2-oxobutanoate (M00535)
Isoleucine biosynthesis, threonine => 2-oxobutanoate => isoleucine (M00570)
Leucine biosynthesis, 2-oxoisovalerate => 2-oxoisocaproate (M00432)
Arginine biosynthesis, ornithine => arginine (M00844)
